One subsystem of Pseudomonas_fluorescens_SBW25_SEED_model (auz107/DS_Lab), a genome-scale metabolic model of Pseudomonas fluorescens: 3 reactions and 2 genes.
The model file names no subsystems; reactions are grouped by the subsystem or pathway that their identifiers have in BiGG, VMH, KEGG or MetaCyc, so a group may be only a fragment of its pathway.

- NADH + 4-Hydroxymethylsalicylate + 2 H+ + O2 => H2O + 4-Hydroxymethylcatechol + NAD + CO2 in the cytosol_0. salicylate,NADH:oxygen oxidoreductase (EC 1.14.13.1), encoded by kb|g.392.peg.1845 or kb|g.392.peg.2187.
- NADH + 2 H+ + m-Cresotic acid + O2 => H2O + NAD + CO2 + 4-Methylcatechol in the cytosol_0. salicylate,NADH:oxygen oxidoreductase (EC 1.14.13.1), encoded by kb|g.392.peg.1845 or kb|g.392.peg.2187.
- 3-Methylsalicylate + NADH + 2 H+ + O2 => NAD + H2O + 3-Methylcatechol + CO2 in the cytosol_0. salicylate,NADH:oxygen oxidoreductase (EC 1.14.13.1), encoded by kb|g.392.peg.1845 or kb|g.392.peg.2187.

Genes: kb|g.392.peg.1845, kb|g.392.peg.2187

Subsystem: Naphthalene degradation